One subsystem of Lactobacillus plantarum strain FlyG20.2.6 (Tjmoutinho/Lactobacillus), a genome-scale metabolic model of Lactiplantibacillus plantarum: 8 reactions and 6 genes.
The model file names no subsystems; reactions are grouped by the subsystem or pathway that their identifiers have in BiGG, VMH, KEGG or MetaCyc, so a group may be only a fragment of its pathway.

reaction | equation | compartment | EC | gene rule | PMID
D-ribulose 5-phosphate formate-lyase (L-3,4-dihydroxybutan-2-one 4-phosphate-forming) | D-Ribulose5-phosphate → Formate + H+ + 3-4-dihydroxy-2-butanone4-phosphate | cytosol | 4.1.99.12 | 1590_._609_._peg_._3051 and 1590_._609_._peg_._3051 | -
5-amino-6-(D-ribitylamino)uracil butanedionetransferase | 4--1-D-Ribitylamino-5-aminouracil + 3-4-dihydroxy-2-butanone4-phosphate ⇌ 2 H2O + Phosphate + H+ + 6-7-Dimethyl-8--1-D-ribityllumazine | cytosol | 2.5.1.78 | 1590_._609_._peg_._3050 | -
6,7-Dimethyl-8-(1-D-ribityl)lumazine:6,7-dimethyl-8-(1-D-ribityl)lumazine 2,3-butanediyltransferase | H+ + 2 6-7-Dimethyl-8--1-D-ribityllumazine → Riboflavin + 4--1-D-Ribitylamino-5-aminouracil | cytosol | 2.5.1.9 | 1590_._609_._peg_._3052 | -
ATP:riboflavin 5'-phosphotransferase | ATP + Riboflavin ⇌ ADP + FMN + H+ | cytosol | 2.7.1.26 | (1590_._609_._peg_._1205 or 1590_._609_._peg_._1614) and (1590_._609_._peg_._1205 or 1590_._609_._peg_._1614) | -
ATP:FMN adenylyltransferase | ATP + FMN → PPi + FAD | cytosol | 2.7.7.2 | (1590_._609_._peg_._1205 or 1590_._609_._peg_._1614) and (1590_._609_._peg_._1205 or 1590_._609_._peg_._1614) | -
GTP 7,8-8,9-dihydrolase (diphosphate-forming) | 3 H2O + GTP → PPi + Formate + 3 H+ + 2,5-Diamino-6-(5'-phosphoribosylamino)-4-pyrimidineone | cytosol | 3.5.4.25 | 1590_._609_._peg_._3051 | -
2,5-Diamino-6-hydroxy-4-(5-phosphoribosylamino)-pyrimidine 2-aminohydrolase | H2O + H+ + 2,5-Diamino-6-(5'-phosphoribosylamino)-4-pyrimidineone → NH3 + 5-Amino-6--5-phosphoribosylaminouracil | cytosol | 3.5.4.26 | 1590_._609_._peg_._3053 and 1590_._609_._peg_._3053 | -
5-amino-6-(5-phosphoribitylamino)uracil:NADP+ 1'-oxidoreductase | NADP + 5-Amino-6--5-phosphoribitylaminouracil ⇌ NADPH + H+ + 5-Amino-6--5-phosphoribosylaminouracil | cytosol | 1.1.1.193 | 1590_._609_._peg_._3053 or 1590_._609_._peg_._3053 | -

Genes: 1590_._609_._peg_._3051, 1590_._609_._peg_._1205, 1590_._609_._peg_._1614, 1590_._609_._peg_._3050, 1590_._609_._peg_._3052, 1590_._609_._peg_._3053

Subsystem: Riboflavin metabolism